Retinol metabolism in Lactobacillus jensenii
Subsystem of Lactobacillus jensenii 115-3-CHN (Tjmoutinho/Lactobacillus), a genome-scale metabolic model of Lactobacillus jensenii. It holds 4 reactions and 5 genes.
The model file names no subsystems; reactions are grouped by the subsystem or pathway that their identifiers have in BiGG, VMH, KEGG or MetaCyc, so a group may be only a fragment of its pathway.

1. Palmitoyl-CoA:retinol O-acyltransferase, EC 2.3.1.76
   Palmitoyl-CoA + Retinol ⇌ CoA + Retinol palmitate  (cytosol)
   Genes: 575605_._3_._peg_._425

2. Acyl-CoA:retinol O-acyltransferase, EC 2.3.1.76
   Retinol + Acyl-CoA ⇌ CoA + H+ + Retinyl ester  (cytosol)
   Genes: 575605_._3_._peg_._425

3. Retinol:NAD+ oxidoreductase, EC 1.1.1.1, 1.1.1.105
   NAD + Retinol ⇌ NADH + H+ + Retinal  (cytosol)
   Genes: 575605_._3_._peg_._557 or 575605_._3_._peg_._558 or 575605_._3_._peg_._559 or 575605_._3_._peg_._750

4. Palmitoyl-CoA:retinol O-acyltransferase, EC 2.3.1.76
   Palmitoyl-CoA + 11-cis-Retinol ⇌ CoA + 11-cis-Retinyl palmitate  (cytosol)
   Genes: 575605_._3_._peg_._425

Genes: 575605_._3_._peg_._425, 575605_._3_._peg_._557, 575605_._3_._peg_._558, 575605_._3_._peg_._559, 575605_._3_._peg_._750